# Microbial metabolism in diverse environments - Wolbachia endosymbiont of Drosophila aff. chauvacae BK-2020
KEGG pathway wedc01120
Organism: Wolbachia endosymbiont of Drosophila aff. chauvacae BK-2020 (Prokaryotes > Bacteria > Alphaproteobacteria > Wolbachia)
The steps and any description are KEGG's general ones. This genome's genes are matched to them by orthology.
Class: Pathway map

CAM (Crassulacean acid metabolism), light (module M00169, complete in this genome):
1. (S)-Malate <=> Pyruvate + CO2. (S)-Malate + NADP+ <=> Pyruvate + CO2 + NADPH + H+ (R00216, EC 1.1.1.40). Catalysed by malate dehydrogenase (oxaloacetate-decarboxylating)(NADP+): R0F62_05590.
2. Pyruvate <=> Phosphoenolpyruvate. ATP + Pyruvate + Orthophosphate <=> AMP + Phosphoenolpyruvate + Diphosphate (R00206, EC 2.7.9.1). Catalysed by pyruvate, orthophosphate dikinase: ppdK (R0F62_04915).

Reductive pentose phosphate cycle (Calvin cycle) (module M00165, partly present):
1. CO2 + D-Ribulose 1,5-bisphosphate <=> 3-Phospho-D-glycerate. Reaction R00024. No gene is listed for this step.
2. 3-Phospho-D-glycerate <=> 3-Phospho-D-glyceroyl phosphate. ATP + 3-Phospho-D-glycerate <=> ADP + 3-Phospho-D-glyceroyl phosphate (R01512, EC 2.7.2.3). Catalysed by phosphoglycerate kinase: R0F62_01580.
3. 3-Phospho-D-glyceroyl phosphate <=> D-Glyceraldehyde 3-phosphate. D-Glyceraldehyde 3-phosphate + Orthophosphate + NAD+ <=> 3-Phospho-D-glyceroyl phosphate + NADH + H+ (R01061, EC 1.2.1.12). Catalysed by glyceraldehyde 3-phosphate dehydrogenase (phosphorylating): R0F62_05405.
4. D-Glyceraldehyde 3-phosphate <=> Glycerone phosphate (R01015, EC 5.3.1.1). Catalysed by triosephosphate isomerase (TIM): R0F62_00390.
5. D-Glyceraldehyde 3-phosphate + Glycerone phosphate <=> D-Fructose 1,6-bisphosphate. D-Fructose 1,6-bisphosphate <=> Glycerone phosphate + D-Glyceraldehyde 3-phosphate (R01068, EC 4.1.2.13). Catalysed by fructose-bisphosphate aldolase, class I: R0F62_01225.
6. D-Fructose 1,6-bisphosphate <=> D-Fructose 6-phosphate. D-Fructose 1,6-bisphosphate + H2O <=> D-Fructose 6-phosphate + Orthophosphate (R00762, EC 3.1.3.11). Catalysed by fructose-1,6-bisphosphatase II: glpX (R0F62_04930).
7. D-Fructose 6-phosphate + D-Glyceraldehyde 3-phosphate <=> D-Erythrose 4-phosphate + D-Xylulose 5-phosphate (R01067, EC 2.2.1.1). Catalysed by transketolase: tkt (R0F62_04845).
8. D-Erythrose 4-phosphate + Glycerone phosphate <=> Sedoheptulose 1,7-bisphosphate. Sedoheptulose 1,7-bisphosphate <=> Glycerone phosphate + D-Erythrose 4-phosphate (R01829, EC 4.1.2.13). Catalysed by fructose-bisphosphate aldolase, class I: R0F62_01225.
9. From the product of step 7: D-Erythrose 4-phosphate + D-Fructose 6-phosphate <=> Sedoheptulose 7-phosphate + D-Glyceraldehyde 3-phosphate. Sedoheptulose 7-phosphate + D-Glyceraldehyde 3-phosphate <=> D-Erythrose 4-phosphate + D-Fructose 6-phosphate (R08575, EC 2.2.1.2). Catalysed by transaldolase: fsa (R0F62_05850).
10. From the product of step 8: Sedoheptulose 1,7-bisphosphate <=> Sedoheptulose 7-phosphate. Reaction R01845. No gene is listed for this step.
11. Sedoheptulose 7-phosphate + D-Glyceraldehyde 3-phosphate <=> D-Ribose 5-phosphate + D-Xylulose 5-phosphate (R01641, EC 2.2.1.1). Catalysed by transketolase: tkt.
12. D-Ribose 5-phosphate <=> D-Ribulose 5-phosphate. Reaction R01056. No gene is listed for this step.
13. From the product of step 11: D-Xylulose 5-phosphate <=> D-Ribulose 5-phosphate. D-Ribulose 5-phosphate <=> D-Xylulose 5-phosphate (R01529, EC 5.1.3.1). Catalysed by ribulose-phosphate 3-epimerase: rpe (R0F62_03880).
14. D-Ribulose 5-phosphate <=> D-Ribulose 1,5-bisphosphate. Reaction R01523. No gene is listed for this step.

Reductive citrate cycle (Arnon-Buchanan cycle) (module M00173, partly present):
1. Acetyl-CoA <=> Pyruvate. Reaction R01196 or R10866. No gene is listed for this step.
2. Pyruvate <=> Phosphoenolpyruvate. Reaction R00206 (ppdK), as in step 2 of module M00169.
3. Phosphoenolpyruvate <=> Oxaloacetate. Reaction R00345. No gene is listed for this step.
4. Oxaloacetate <=> (S)-Malate. (S)-Malate + NAD+ <=> Oxaloacetate + NADH + H+ (R00342, EC 1.1.1.37). Catalysed by malate dehydrogenase: mdh (R0F62_01820).
5. (S)-Malate <=> Fumarate. (S)-Malate <=> Fumarate + H2O (R01082, EC 4.2.1.2). Catalysed by fumarate hydratase, class II: fumC (R0F62_05610).
6. Fumarate <=> Succinate. Quinone + Succinate <=> Hydroquinone + Fumarate (R02164, EC 1.3.5.1). Catalysed by succinate dehydrogenase flavoprotein subunit: sdhA (R0F62_05350); succinate dehydrogenase iron-sulfur subunit: R0F62_03805; succinate dehydrogenase cytochrome b subunit: sdhC (R0F62_01295); succinate dehydrogenase membrane anchor subunit: sdhD (R0F62_01290).
7. Succinate <=> Succinyl-CoA. ATP + Succinate + CoA <=> ADP + Orthophosphate + Succinyl-CoA (R00405, EC 6.2.1.5). Catalysed by succinyl-CoA synthetase alpha subunit: sucD (R0F62_01370); succinyl-CoA synthetase beta subunit: sucC (R0F62_01365).
8. Succinyl-CoA <=> 2-Oxoglutarate. Reaction R01197. No gene is listed for this step.
9. 2-Oxoglutarate <=> Isocitrate. Isocitrate + NADP+ <=> 2-Oxoglutarate + CO2 + NADPH + H+ (R00267, EC 1.1.1.42). Catalysed by isocitrate dehydrogenase: icd (R0F62_03490).
10. Isocitrate <=> cis-Aconitate. Isocitrate <=> cis-Aconitate + H2O (R01900, EC 4.2.1.3). Catalysed by aconitate hydratase: acnA (R0F62_00335).
11. cis-Aconitate <=> Citrate. Citrate <=> cis-Aconitate + H2O (R01325, EC 4.2.1.3). Catalysed by aconitate hydratase: acnA.
12. Citrate <=> (3S)-Citryl-CoA. Reaction R01322. No gene is listed for this step.
13. (3S)-Citryl-CoA <=> Oxaloacetate + Acetyl-CoA. Reaction R00354. No gene is listed for this step.

Further reactions:
* Propanoyl-CoA <=> (S)-Methylmalonyl-CoA. ATP + Propanoyl-CoA + HCO3- <=> ADP + Orthophosphate + (S)-Methylmalonyl-CoA (R01859, EC 6.4.1.3). Catalysed by propionyl-CoA carboxylase alpha subunit: R0F62_05335; propionyl-CoA carboxylase beta subunit: R0F62_01640.
* Oxaloacetate + Acetyl-CoA <=> Citrate. Citrate + CoA <=> Acetyl-CoA + H2O + Oxaloacetate (R00351, EC 2.3.3.1). Catalysed by citrate synthase: R0F62_01670.
* Isocitrate <=> Oxalosuccinate. Isocitrate + NADP+ <=> Oxalosuccinate + NADPH + H+ (R01899, EC 1.1.1.42). Catalysed by isocitrate dehydrogenase: icd.
* Oxalosuccinate <=> 2-Oxoglutarate. Oxalosuccinate <=> 2-Oxoglutarate + CO2 (R00268, EC 1.1.1.42). Catalysed by isocitrate dehydrogenase: icd.
* Glycine <=> L-Serine. 5,10-Methylenetetrahydrofolate + Glycine + H2O <=> Tetrahydrofolate + L-Serine (R00945, EC 2.1.2.1). Catalysed by glycine hydroxymethyltransferase: glyA (R0F62_02245).
* 2-Phospho-D-glycerate <=> Phosphoenolpyruvate. 2-Phospho-D-glycerate <=> Phosphoenolpyruvate + H2O (R00658, EC 4.2.1.11). Catalysed by enolase 1/2/3: eno (R0F62_05625).
* 10-Formyltetrahydrofolate <=> 5,10-Methenyltetrahydrofolate. 5,10-Methenyltetrahydrofolate + H2O <=> 10-Formyltetrahydrofolate + H+ (R01655, EC 3.5.4.9). Catalysed by methylenetetrahydrofolate dehydrogenase (NADP+) / methenyltetrahydrofolate cyclohydrolase: folD (R0F62_05870).
* 5,10-Methenyltetrahydrofolate <=> 5,10-Methylenetetrahydrofolate. 5,10-Methylenetetrahydrofolate + NADP+ <=> 5,10-Methenyltetrahydrofolate + NADPH (R01220, EC 1.5.1.5). Catalysed by methylenetetrahydrofolate dehydrogenase (NADP+) / methenyltetrahydrofolate cyclohydrolase: folD.
* (2R)-3-Sulfolactate <=> 3-Sulfopyruvate. (2R)-3-Sulfolactate + NAD+ <=> 3-Sulfopyruvate + NADH + H+ (R07136, EC 1.1.1.37). Catalysed by malate dehydrogenase: mdh.
* L-Aspartate <=> 4-Phospho-L-aspartate. ATP + L-Aspartate <=> ADP + 4-Phospho-L-aspartate (R00480, EC 2.7.2.4). Catalysed by aspartate kinase: R0F62_02670.
* 4-Phospho-L-aspartate <=> L-Aspartate 4-semialdehyde. L-Aspartate 4-semialdehyde + Orthophosphate + NADP+ <=> 4-Phospho-L-aspartate + NADPH + H+ (R02291, EC 1.2.1.11). Catalysed by aspartate-semialdehyde dehydrogenase: R0F62_02700.
* (Z)-But-2-ene-1,2,3-tricarboxylate <=> (2S,3R)-3-Hydroxybutane-1,2,3-tricarboxylate. (2S,3R)-3-Hydroxybutane-1,2,3-tricarboxylate <=> (Z)-But-2-ene-1,2,3-tricarboxylate + H2O (R04425, EC 4.2.1.99). Catalysed by aconitate hydratase A / 2-methylisocitrate dehydratase: acnA.
* Pyruvate <=> Acetyl-CoA. Pyruvate + CoA + NAD+ <=> Acetyl-CoA + CO2 + NADH + H+ (R00209, EC 1.2.1.104). Catalysed by pyruvate dehydrogenase E1 component subunit alpha: pdhA (R0F62_05260); pyruvate dehydrogenase E1 component subunit beta: R0F62_05530; dihydrolipoyl dehydrogenase: lpdA (R0F62_03685), lpdA (R0F62_04490); pyruvate dehydrogenase E2 component (dihydrolipoyllysine-residue acetyltransferase): R0F62_01535.
* L-Glutamate <=> 2-Oxoglutarate. L-Glutamate + NAD+ + H2O <=> 2-Oxoglutarate + Ammonia + NADH + H+ (R00243, EC 1.4.1.2). Catalysed by glutamate dehydrogenase: R0F62_06265.
* 2-Oxoglutarate <=> Succinyl-CoA. 2-Oxoglutarate + CoA + NAD+ <=> Succinyl-CoA + CO2 + NADH + H+ (R08549, EC 1.2.1.105). Catalysed by 2-oxoglutarate dehydrogenase E1 component: R0F62_00880; dihydrolipoyl dehydrogenase: lpdA; 2-oxoglutarate dehydrogenase E2 component (dihydrolipoamide succinyltransferase): odhB (R0F62_05810).
* L-Glutamate <=> L-Glutamyl-tRNA(Glu). tRNA(Glu) + L-Glutamate + ATP <=> L-Glutamyl-tRNA(Glu) + Diphosphate + AMP (R05578, EC 6.1.1.17). Catalysed by glutamyl-tRNA synthetase: gltX (R0F62_03555), gltX (R0F62_05345).
* 5-Aminolevulinate <=> Porphobilinogen. 2 5-Aminolevulinate <=> Porphobilinogen + 2 H2O (R00036, EC 4.2.1.24). Catalysed by porphobilinogen synthase: hemB (R0F62_00050).
* Porphobilinogen <=> Hydroxymethylbilane. 4 Porphobilinogen + H2O <=> Hydroxymethylbilane + 4 Ammonia (R00084, EC 2.5.1.61). Catalysed by hydroxymethylbilane synthase: hemC (R0F62_05805).
* Hydroxymethylbilane <=> Uroporphyrinogen III. Hydroxymethylbilane <=> Uroporphyrinogen III + H2O (R03165, EC 4.2.1.75). Catalysed by uroporphyrinogen-III synthase: R0F62_02435.
* D-Ribose 5-phosphate <=> 5-Phospho-alpha-D-ribose 1-diphosphate. ATP + D-Ribose 5-phosphate <=> AMP + 5-Phospho-alpha-D-ribose 1-diphosphate (R01049, EC 2.7.6.1). Catalysed by ribose-phosphate pyrophosphokinase: R0F62_00660.
* L-Serine <=> 5,10-Methylenetetrahydromethanopterin. L-Serine + 5,6,7,8-Tetrahydromethanopterin <=> 5,10-Methylenetetrahydromethanopterin + Glycine + H2O (R09099, EC 2.1.2.1). Catalysed by glycine hydroxymethyltransferase: glyA.
* 2-Phospho-D-glycerate <=> 3-Phospho-D-glycerate (R01518, EC 5.4.2.12). Catalysed by 2,3-bisphosphoglycerate-independent phosphoglycerate mutase: gpmI (R0F62_03130).
* 4-Hydroxybenzoate <=> Phenol. 4-Hydroxybenzoate <=> Phenol + CO2 (R01238, EC 4.1.1.61). Catalysed by flavin prenyltransferase: R0F62_05875.
* L-Aspartate 4-semialdehyde <=> (2S,4S)-4-Hydroxy-2,3,4,5-tetrahydrodipicolinate. L-Aspartate 4-semialdehyde + Pyruvate <=> (2S,4S)-4-Hydroxy-2,3,4,5-tetrahydrodipicolinate + H2O (R10147, EC 4.3.3.7). Catalysed by 4-hydroxy-tetrahydrodipicolinate synthase: dapA (R0F62_03565).
* Ammonia <=> L-Glutamine. ATP + L-Glutamate + Ammonia <=> ADP + Orthophosphate + L-Glutamine (R00253, EC 6.3.1.2). Catalysed by glutamine synthetase: R0F62_00815.
* D-Fructose 1-phosphate <=> Glycerone phosphate. D-Fructose 1-phosphate <=> Glycerone phosphate + D-Glyceraldehyde (R02568, EC 4.1.2.13). Catalysed by fructose-bisphosphate aldolase, class I: R0F62_01225.
* Pyridoxamine <=> Pyridoxal. Pyridoxamine + H2O + Oxygen <=> Pyridoxal + Ammonia + Hydrogen peroxide (R01710, EC 1.4.3.5). Catalysed by pyridoxamine 5'-phosphate oxidase: pdxH (R0F62_01625).
* Pyridoxine <=> Pyridoxal. Pyridoxine + Oxygen <=> Pyridoxal + Hydrogen peroxide (R01711, EC 1.4.3.5). Catalysed by pyridoxamine 5'-phosphate oxidase: pdxH.
* N-Succinyl-LL-2,6-diaminoheptanedioate <=> LL-2,6-Diaminoheptanedioate. N-Succinyl-LL-2,6-diaminoheptanedioate + H2O <=> Succinate + LL-2,6-Diaminoheptanedioate (R02734, EC 3.5.1.18). Catalysed by succinyl-diaminopimelate desuccinylase: dapE (R0F62_03505).
* LL-2,6-Diaminoheptanedioate <=> meso-2,6-Diaminoheptanedioate (R02735, EC 5.1.1.7). Catalysed by diaminopimelate epimerase: dapF (R0F62_01375).
* 2,3,4,5-Tetrahydrodipicolinate <=> (2S,4S)-4-Hydroxy-2,3,4,5-tetrahydrodipicolinate. 2,3,4,5-Tetrahydrodipicolinate + NAD+ + H2O <=> (2S,4S)-4-Hydroxy-2,3,4,5-tetrahydrodipicolinate + NADH + H+ (R04198, EC 1.17.1.8). Catalysed by 4-hydroxy-tetrahydrodipicolinate reductase: dapB (R0F62_04750).
* 2,3,4,5-Tetrahydrodipicolinate <=> (2S,4S)-4-Hydroxy-2,3,4,5-tetrahydrodipicolinate. 2,3,4,5-Tetrahydrodipicolinate + NADP+ + H2O <=> (2S,4S)-4-Hydroxy-2,3,4,5-tetrahydrodipicolinate + NADPH + H+ (R04199, EC 1.17.1.8). Catalysed by 4-hydroxy-tetrahydrodipicolinate reductase: dapB.
* 2,3,4,5-Tetrahydrodipicolinate <=> N-Succinyl-2-L-amino-6-oxoheptanedioate. Succinyl-CoA + 2,3,4,5-Tetrahydrodipicolinate + H2O <=> CoA + N-Succinyl-2-L-amino-6-oxoheptanedioate (R04365, EC 2.3.1.117). Catalysed by 2,3,4,5-tetrahydropyridine-2,6-dicarboxylate N-succinyltransferase: dapD (R0F62_03870).
* N-Succinyl-LL-2,6-diaminoheptanedioate <=> N-Succinyl-2-L-amino-6-oxoheptanedioate. N-Succinyl-LL-2,6-diaminoheptanedioate + 2-Oxoglutarate <=> N-Succinyl-2-L-amino-6-oxoheptanedioate + L-Glutamate (R04475, EC 2.6.1.17). Catalysed by acetylornithine/N-succinyldiaminopimelate aminotransferase: R0F62_01005, R0F62_05890.

Modules complete in this genome:
* CAM (Crassulacean acid metabolism), light (M00169)
